2-Acyl-sn-glycero-3-phosphoglycerol (N-C18:1) metabolism (SMP0692189)

Organism: Bacteroides fluxus YIT 12057
Category: Metabolite Pathway / Metabolic
Propagated by homology from SMP0653543

Summary:
The metabolism of 1-Acyl-sn-glycero-3-phosphoethanolamine compounds represents a tightly coordinated sequence of biosynthetic and degradative processes that connect lipid metabolism with central carbon pathways such as glycolysis. The pathway typically begins with the formation of glycerol 3-phosphate, generated through the NADPH-dependent reduction of dihydroxyacetone phosphate (DHAP) by glycerol-3-phosphate dehydrogenase, linking the lipid pathway to glycolytic intermediates. This glycerol 3-phosphate then serves as a foundational scaffold for phospholipid biosynthesis. In the first acylation step, glycerol-3-phosphate acyltransferase transfers an acyl group from a corresponding acyl-CoA (such as lauroyl-, myristoyl-, or palmitoyl-CoA) to the sn-1 position, producing a lysophosphatidic acid (LysoPA) species. A second acyl chain, typically unsaturated, is added at the sn-2 position by 1-acylglycerol-3-phosphate O-acyltransferase, forming a fully acylated phosphatidic acid (PA). This PA is then activated by CDP-diglyceride synthetase using cytidine triphosphate (CTP) to yield CDP-diacylglycerol (CDP-DG), a key intermediate in the biosynthesis of phospholipids. Through the action of phosphatidylserine synthase, L-serine is incorporated to form phosphatidylserine (PS), which is subsequently decarboxylated by phosphatidylserine decarboxylase to produce phosphatidylethanolamine (PE). This PE can then undergo N-acylation of its ethanolamine headgroup, catalyzed by phospholipase A1, which transfers an additional acyl group (often saturated) from an acyl-CoA to form 1-Acyl-sn-glycero-3-phosphoethanolamine (N-acyl-PE). At this point, the N-acyl-PE molecule may function as a membrane-associated signaling or structural lipid. However, it can also be routed back into central metabolism. Glycerophosphoryl diester phosphodiesterase hydrolyzes the compound to yield 1-acyl-sn-glycerol 3-phosphate, ethanolamine, and a proton. The liberated ethanolamine is further catabolized by ethanolamine ammonia-lyase, which converts it into acetaldehyde and ammonia. Acetaldehyde is then oxidized by acetaldehyde dehydrogenase in the presence of NAD⁺ and Coenzyme A to form acetyl-CoA, a core metabolic intermediate that feeds directly into the TCA cycle or glycolysis via the acetyl-CoA.